Methionine and cysteine metabolism in Escherichia coli KO11
Subsystem of AGORA2 Escherichia coli KO11, a genome-scale metabolic model of Escherichia coli KO11, version 2.01. It holds 20 reactions and 22 genes.

1. Methyltransferase (5MTHCYST), EC 2.1.1.-
   5 Methyltetrahydropteroyltri L glutamate + S-Adenosyl-L-homocysteine + H+ ⇌ S-Adenosyl-L-methionine + Tetrahydropteroyltri L glutamate  (cytosol)
   Genes: KO11_RS04385

2. S-adenosylhomocysteine nucleosidase reversible (AHCYSNS_r), EC 3.2.2.9
   S-Adenosyl-L-homocysteine + H2O ⇌ Adenine + S-Ribosyl-L-homocysteine  (cytosol)
   Genes: KO11_RS00810 and KO11_RS00810

3. S-ribosylhomocysteine cleavage enzyme (RHCCE), EC 4.4.1.21
   S-Ribosyl-L-homocysteine → 4,5-dihydroxy-2,3-pentanedione + L-homocysteine  (cytosol)
   Genes: KO11_RS10025

4. Cystathionine Beta-Synthase (CYSTS), EC 4.2.1.22
   L-homocysteine + L-serine → L-cystathionine + H2O  (cytosol)
   Genes: 595495.5.1340_7.peg or 595495.5.1346_5.peg

5. cystathionine b-lyase (CYSTL), EC 4.4.1.8
   L-cystathionine + H2O → L-homocysteine + Ammonium + Pyruvate  (cytosol)
   Genes: 595495.5.717_18.peg

6. Methionine Synthase (METS), EC 2.1.1.13
   5-Methyltetrahydrofolate + L-homocysteine → H+ + L-methionine + 5,6,7,8-Tetrahydrofolate  (cytosol)
   Genes: 595495.5.4377.peg

7. Methionine Adenosyltransferase (METAT), EC 2.5.1.6
   ATP + H2O + L-methionine → S-Adenosyl-L-methionine + phosphate + Diphosphate  (cytosol)
   Genes: KO11_RS08425

8. L-methionine-S-oxide reductase, reversible (METSOXR1r), EC 1.8.4.13, 1.8.4.14
   L-Methionine Sulfoxide + Reduced thioredoxin ⇌ H2O + L-methionine + Oxidized thioredoxin  (cytosol)
   Genes: KO11_RS23755

9. cysteine synthase (Thiosulfate) (CYSS3r), EC 2.5.1.47
   O-Acetyl-L-serine + Reduced thioredoxin + thiosulfate(2-) ⇌ Acetate + L-cysteine + H+ + Sulfite + Oxidized thioredoxin  (cytosol)
   Genes: KO11_RS11250

10. Cysteine Desulfhydrase (CYSDS), EC 4.4.1.1
   L-cysteine + H2O → Hydrogen sulfide + Ammonium + Pyruvate  (cytosol)
   Genes: KO11_RS08015

11. cysteine synthase (CYSS), EC 2.5.1.47
   O-Acetyl-L-serine + Hydrogen sulfide → Acetate + L-cysteine + H+  (cytosol)
   Genes: 595495.5.1340_7.peg or 595495.5.1346_5.peg

12. O-Acetyl-L-homoserine succinate-lyase (adding cysteine) (METB1), EC 2.5.1.48
   O-Acetyl-L-homoserine + L-cysteine → Acetate + L-cystathionine + H+  (cytosol)
   Genes: 595495.5.4448.peg

13. O-succinylhomoserine lyase reversible (SHSL1r), EC 4.2.99.9
   L-cysteine + O-Succinyl-L-homoserine ⇌ L-cystathionine + H+ + Succinate  (cytosol)
   Genes: KO11_RS02785

14. O-succinylhomoserine lyase (elimination), reversible (SHSL4r), EC 4.2.99.9
   H2O + O-Succinyl-L-homoserine ⇌ 2-Oxobutanoate + H+ + Ammonium + Succinate  (cytosol)
   Genes: KO11_RS02785

15. 5 methyltetrahydropteroyltriglutamate homocysteine S methyltransferase (MTHPTGHM), EC 2.1.1.14
   5 Methyltetrahydropteroyltri L glutamate + L-homocysteine → L-methionine + Tetrahydropteroyltri L glutamate  (cytosol)
   Genes: 595495.5.4609_18.peg

16. homoserine O-succinyltransferase (HSST), EC 2.3.1.46
   L-homoserine + Succinyl-CoA → CoA + O-Succinyl-L-homoserine  (cytosol)
   Genes: 595495.5.4383.peg

17. RE3009C
   Phosphoadenosine phosphosulfate + Reduced thioredoxin → 2 H+ + adenosine 3,5-bismonophosphate(4-) + Sulfite + Oxidized thioredoxin  (cytosol)
   Genes: unknown gene and KO11_RS09595

18. Serine acetyltransferase (EC 2.3.1.30) (SERATi)
   Acetyl-CoA + L-serine → O-Acetyl-L-serine + CoA  (cytosol)
   Genes: 595495.5.114_1.peg or 595495.5.3551_4.peg

19. 2-keto-4-methylthiobutyrate transamination (UNK3), EC 2.6.1.5, 2.6.1.57
   2-keto-4-methylthiobutyrate + L-glutamate → 2-Oxoglutarate + L-methionine  (cytosol)
   Genes: KO11_RS21665

20. L-Serine Ammonia-Lyase Ec:4.3.1.17 (r0060)
   L-serine → Ammonium + Pyruvate  (cytosol)
   Genes: (KO11_RS07480 or KO11_RS09415 or KO11_RS14355) and (KO11_RS14355 or KO11_RS09415 or KO11_RS07480)